One subsystem of Bifidobacterium longum infantis ATCC 15697 (cgj-tang/MAMBO_MCMC_run), a genome-scale metabolic model of Bifidobacterium longum subsp. infantis: 5 reactions and 2 genes.
The model file names no subsystems; reactions are grouped by the subsystem or pathway that their identifiers have in BiGG, VMH, KEGG or MetaCyc, so a group may be only a fragment of its pathway.

- N-acetyl-D-galactosamine + ATP -> N-Acetyl-D-galactosamine 6-phosphate + ADP + proton in the cytosol. N-acetylgalactosamine kinase (6-phosphate) (EC 2.7.1.157), no gene assigned.
- N-Acetyl-D-galactosamine 6-phosphate + Water -> acetate + D-galactosamine-6-phosphate in the cytosol. N-acetylgalactosamine-6-phosphate amidohydrolase (EC 3.5.1.25), no gene assigned.
- D-galactosamine-6-phosphate + Water -> Ammonium + D-Tagatose 6-phosphate in the cytosol. Galactosamine-6-phosphate deaminase, no gene assigned.
- N-acetyl-D-glucosamine <-> N-acetyl-D-mannosamine in the cytosol. N-acetylglucosamine 2-epimerase (EC 5.1.3.8), encoded by 0000000.0.peg.878 [g16].
- Phosphoenolpyruvate + UDP-N-acetyl-alpha-D-glucosamine(2-) <-> hydrogenphosphate + UDP-N-acetyl-3-O-(1-carboxyvinyl)-D-glucosamine in the cytosol. UDP-N-acetylglucosamine 1-carboxyvinyltransferase (EC 2.5.1.7), encoded by 0000000.0.peg.2332 [g440].

Subsystem: Aminosugar metabolism